blankName (QuantitativeBiology/ai-hackathon-humangem): Transport reactions (part 12 of 21)
Organism: Homo sapiens
4157 reactions and 563 genes.

1952. MAR09643
   G00040 [cytosol] ⇌ G00040 [extracellular]

1953. MAR09644
   G00079 [cytosol] ⇌ G00079 [extracellular]

1954. MAR09645
   G00082 [cytosol] ⇌ G00082 [extracellular]

1955. MAR09647
   V3(NeuAc)2-Gb5Cer [cytosol] ⇌ V3(NeuAc)2-Gb5Cer [extracellular]

1956. MAR09651
   G00086 [cytosol] ⇌ G00086 [extracellular]

1957. MAR09652
   homovanillate [cytosol] → homovanillate [extracellular]

1958. MAR09656
   4-hydroxyretinoic acid [cytosol] ⇌ 4-hydroxyretinoic acid [extracellular]

1959. MAR09657
   3-deoxy-D-glycero-D-galacto-2-nonulosonic acid [cytosol] ⇌ 3-deoxy-D-glycero-D-galacto-2-nonulosonic acid [extracellular]

1960. MAR09659
   eumelanin [cytosol] ⇌ eumelanin [extracellular]

1961. MAR09720
   dolichol [cytosol] → dolichol [extracellular]

1962. MAR09728
   glycogen [cytosol] ⇌ glycogen [extracellular]

1963. MAR04312
   D-glucitol [cytosol] ⇌ D-glucitol [extracellular]
   Genes: ARCN1 or COPE or COPB1 or COPG2 or COPG1 or COPB2

1964. MAR08430
   creatine-phosphate [mitochondria] → creatine-phosphate [cytosol]
   MetaNetX MNXR102417

1965. Transport of Creatine Phosphate, Extracellular (Assumed Diffusion) (MAR09927)
   creatine-phosphate [cytosol] ⇌ creatine-phosphate [extracellular]

1966. MAR08070
   (S)-3-sulfolactate [mitochondria] → (S)-3-sulfolactate [cytosol]

1967. MAR08071
   (S)-3-sulfolactate [cytosol] → (S)-3-sulfolactate [extracellular]
   MetaNetX MNXR104441

1968. MAR09015
   SAM [cytosol] → SAM [mitochondria]
   Genes: SLC25A26
   Evidence: PMID 14674884

1969. MAR09020
   FAD [cytosol] → FAD [mitochondria]
   Genes: SLC25A32
   Evidence: PMID 32166001

1970. MAR00166
   pentanoyl-CoA [cytosol] ⇌ pentanoyl-CoA [mitochondria]

1971. MAR00172
   heptanoyl-CoA [cytosol] ⇌ heptanoyl-CoA [mitochondria]

1972. MAR00175
   octanoyl-CoA [cytosol] ⇌ octanoyl-CoA [mitochondria]

1973. MAR00178
   nonanoyl-CoA [cytosol] ⇌ nonanoyl-CoA [mitochondria]

1974. MAR00182
   decanoyl-CoA [cytosol] ⇌ decanoyl-CoA [mitochondria]

1975. MAR00185
   undecanoyl-CoA [cytosol] ⇌ undecanoyl-CoA [mitochondria]

1976. MAR00578
   acyl-CoA pool [cytosol] → acyl-CoA pool [mitochondria]
   Evidence: PMID 1550861

1977. MAR00587
   CL pool [cytosol] ⇌ CL pool [mitochondria]

1978. MAR00962
   5(S)-HPETE [cytosol] ⇌ 5(S)-HPETE [mitochondria]

1979. MAR01145
   5-oxo-6-trans-LTB4 [cytosol] ⇌ 5-oxo-6-trans-LTB4 [mitochondria]

1980. MAR01173
   3-oxo-10(R)-hydroxy-octadeca-(6E,8E,12Z)-trienoate [cytosol] ⇌ 3-oxo-10(R)-hydroxy-octadeca-(6E,8E,12Z)-trienoate [mitochondria]

1981. MAR01187
   5-oxo-(6E)-12-epi-LTB4 [cytosol] ⇌ 5-oxo-(6E)-12-epi-LTB4 [mitochondria]

1982. MAR01215
   3-oxo-10(S)-hydroxy-octadeca-(6E,8E,12Z)-trienoate [cytosol] ⇌ 3-oxo-10(S)-hydroxy-octadeca-(6E,8E,12Z)-trienoate [mitochondria]

1983. MAR01243
   20-COOH-10,11-dihydro-LTB4 [cytosol] ⇌ 20-COOH-10,11-dihydro-LTB4 [mitochondria]

1984. MAR01267
   10,11-dihydro-LTB4-CoA [cytosol] → 10,11-dihydro-LTB4-CoA [mitochondria]

1985. MAR01284
   10,11-dihydro-12-epi-LTB4 [cytosol] ⇌ 10,11-dihydro-12-epi-LTB4 [mitochondria]

1986. MAR01572
   HMG-CoA [cytosol] ⇌ HMG-CoA [mitochondria]
   MetaNetX MNXR100661

1987. MAR01602
   5beta-cholestan-3alpha,7alpha,12alpha-triol [cytosol] ⇌ 5beta-cholestan-3alpha,7alpha,12alpha-triol [mitochondria]
   Evidence: PMID 12543708
   MetaNetX MNXR105242, MNXR125293

1988. MAR01925
   cholesterol-STAR [cytosol] ⇌ cholesterol-STAR [mitochondria]

1989. MAR01930
   isocaproic-aldehyde [mitochondria] → isocaproic-aldehyde [cytosol]
   MetaNetX MNXR125315

1990. MAR08100
   isocaproic-aldehyde [cytosol] ⇌ isocaproic-aldehyde [extracellular]
   MetaNetX MNXR95036

1991. 4-Methylpentanal Transport, Endoplasmatic Reticulum (MAR00049)
   isocaproic-aldehyde [cytosol] ⇌ isocaproic-aldehyde [endoplasmic reticulum]
   Evidence: PMID 8428987
   MetaNetX MNXR95036

1992. MAR01936
   pregnenolone [cytosol] ⇌ pregnenolone [mitochondria]
   MetaNetX MNXR103167

1993. MAR01994
   11-deoxycortisol [cytosol] → 11-deoxycortisol [mitochondria]
   Evidence: PMID 15583024
   MetaNetX MNXR125313

1994. MAR01997
   cortisol [cytosol] ⇌ cortisol [mitochondria]
   MetaNetX MNXR125314

1995. MAR02008
   11-deoxycorticosterone [cytosol] → 11-deoxycorticosterone [mitochondria]
   Evidence: PMID 15583024
   MetaNetX MNXR125312

1996. MAR02012
   aldosterone [mitochondria] → aldosterone [cytosol]

1997. MAR02013
   aldosterone [cytosol] ⇌ aldosterone [extracellular]

1998. MAR02065
   estrone-2,3-quinone [cytosol] ⇌ estrone-2,3-quinone [mitochondria]

1999. MAR02080
   estrone-3,4-quinone [cytosol] ⇌ estrone-3,4-quinone [mitochondria]

2000. MAR02094
   17beta-estradiol-3,4-quinone [cytosol] + H+ [inner mitochondria] → 17beta-estradiol-3,4-quinone [mitochondria] + H+ [mitochondria]

2001. MAR02105
   17beta-estradiol-2,3-quinone [cytosol] ⇌ 17beta-estradiol-2,3-quinone [mitochondria]

2002. MAR03762
   2-methyl-3-oxopropanoate [cytosol] ⇌ 2-methyl-3-oxopropanoate [mitochondria]

2003. MAR03789
   methylmalonate [cytosol] ⇌ methylmalonate [mitochondria]

2004. MAR03818
   L-glutamate 5-semialdehyde [cytosol] ⇌ L-glutamate 5-semialdehyde [mitochondria]

2005. MAR03946
   H2O2 [cytosol] ⇌ H2O2 [mitochondria]
   MetaNetX MNXR98640

2006. MAR03954
   aminoacetone [mitochondria] → aminoacetone [cytosol]
   MetaNetX MNXR95150

2007. Assumed Passive Diffusion into Extracellular Space (MAR11955)
   aminoacetone [extracellular] ⇌ aminoacetone [cytosol]

2008. MAR04266
   nicotinamide D-ribonucleotide [cytosol] ⇌ nicotinamide D-ribonucleotide [mitochondria]

2009. MAR04684
   phenylacetaldehyde [cytosol] + H+ [inner mitochondria] → H+ [mitochondria] + phenylacetaldehyde [mitochondria]

2010. Intracellular Transport of Pacald (MAR11296)
   phenylacetaldehyde [cytosol] ⇌ phenylacetaldehyde [mitochondria]
   MetaNetX MNXR102312

2011. MAR04720
   pantetheine [cytosol] ⇌ pantetheine [mitochondria]
   MetaNetX MNXR105410

2012. MAR04729
   N-pantothenoylcysteine [cytosol] ⇌ N-pantothenoylcysteine [mitochondria]
   MetaNetX MNXR105422

2013. MAR04754
   protoporphyrinogen IX [cytosol] → protoporphyrinogen IX [mitochondria]
   Genes: ABCB6
   Rhea 27649, 27646; MetaNetX MNXR103127

2014. MAR04756
   protoporphyrin [cytosol] ⇌ protoporphyrin [mitochondria]
   Genes: ABCB6

2015. MAR04760
   heme [cytosol] ⇌ heme [mitochondria]
   Genes: ABCB6
   Evidence: PMID 17785948
   MetaNetX MNXR102625

2016. MAR04850
   dUMP [mitochondria] → dUMP [cytosol]
   Evidence: PMID 12657464, 14519855, 16194150
   MetaNetX MNXR97813

2017. MAR07859
   dUMP [cytosol] ⇌ dUMP [nucleus]
   MetaNetX MNXR97813

2018. MAR20151
   CTP [cytosol] + dUMP [mitochondria] ⇌ CTP [mitochondria] + dUMP [cytosol]
   Genes: SLC25A36
   Evidence: PMID 25320081

2019. MAR20132
   CDP [mitochondria] + CTP [cytosol] ⇌ CDP [cytosol] + CTP [mitochondria]
   Genes: SLC25A36
   Evidence: PMID 25320081

2020. MAR20152
   CDP [cytosol] + UTP [mitochondria] ⇌ CDP [mitochondria] + UTP [cytosol]
   Genes: SLC25A33
   Evidence: PMID 25320081

2021. MAR04947
   UTP [cytosol] ⇌ UTP [extracellular]
   Evidence: PMID 179827, 9305892
   MetaNetX MNXR105176

2022. MAR07796
   UTP [cytosol] ⇌ UTP [nucleus]
   Genes: (NUP160 and NUP133 and NUP37 and NUP98 and NUP107 and NUP43 and NUP85) or NUP50 or NUP188 or NUP93 or NUP88 or NUP155 or NUP153 or NUP214 or NUP210 or NUP42 or NUP54 or NUP58 or NUP210L or RANBP2 or NUP205 or NUP35 or NUP62CL or NUP62

2023. MAR20146
   CTP [cytosol] + UTP [mitochondria] ⇌ CTP [mitochondria] + UTP [cytosol]
   Genes: SLC25A36 or SLC25A33
   Evidence: PMID 25320081

2024. MAR20133
   CMP [mitochondria] + CTP [cytosol] ⇌ CMP [cytosol] + CTP [mitochondria]
   Genes: SLC25A36
   Evidence: PMID 25320081

2025. MAR20134
   CTP [cytosol] + dCTP [mitochondria] ⇌ CTP [mitochondria] + dCTP [cytosol]
   Genes: SLC25A36
   Evidence: PMID 25320081

2026. MAR20135
   CTP [cytosol] + dCDP [mitochondria] ⇌ CTP [mitochondria] + dCDP [cytosol]
   Genes: SLC25A36
   Evidence: PMID 25320081

2027. MAR20136
   CTP [cytosol] + dCMP [mitochondria] ⇌ CTP [mitochondria] + dCMP [cytosol]
   Genes: SLC25A36
   Evidence: PMID 25320081

2028. MAR20137
   CTP [cytosol] + GTP [mitochondria] ⇌ CTP [mitochondria] + GTP [cytosol]
   Genes: SLC25A36
   Evidence: PMID 25320081

2029. MAR20138
   CTP [cytosol] + GDP [mitochondria] ⇌ CTP [mitochondria] + GDP [cytosol]
   Genes: SLC25A36
   Evidence: PMID 25320081

2030. MAR20139
   CTP [cytosol] + GMP [mitochondria] ⇌ CTP [mitochondria] + GMP [cytosol]
   Genes: SLC25A36
   Evidence: PMID 25320081

2031. MAR20140
   CTP [cytosol] + dGTP [mitochondria] ⇌ CTP [mitochondria] + dGTP [cytosol]
   Genes: SLC25A36
   Evidence: PMID 25320081

2032. MAR20141
   CTP [cytosol] + dGDP [mitochondria] ⇌ CTP [mitochondria] + dGDP [cytosol]
   Genes: SLC25A36
   Evidence: PMID 25320081

2033. MAR20142
   CTP [cytosol] + dGMP [mitochondria] ⇌ CTP [mitochondria] + dGMP [cytosol]
   Genes: SLC25A36
   Evidence: PMID 25320081

2034. MAR20143
   CTP [cytosol] + ITP [mitochondria] ⇌ CTP [mitochondria] + ITP [cytosol]
   Genes: SLC25A36
   Evidence: PMID 25320081

2035. MAR20144
   CTP [cytosol] + IDP [mitochondria] ⇌ CTP [mitochondria] + IDP [cytosol]
   Genes: SLC25A36
   Evidence: PMID 25320081

2036. MAR20145
   CTP [cytosol] + IMP [mitochondria] ⇌ CTP [mitochondria] + IMP [cytosol]
   Genes: SLC25A36
   Evidence: PMID 25320081

2037. MAR20147
   CTP [cytosol] + UDP [mitochondria] ⇌ CTP [mitochondria] + UDP [cytosol]
   Genes: SLC25A36
   Evidence: PMID 25320081

2038. MAR20148
   CTP [cytosol] + UMP [mitochondria] ⇌ CTP [mitochondria] + UMP [cytosol]
   Genes: SLC25A36
   Evidence: PMID 25320081

2039. MAR20149
   CTP [cytosol] + dUTP [mitochondria] ⇌ CTP [mitochondria] + dUTP [cytosol]
   Genes: SLC25A36
   Evidence: PMID 25320081

2040. MAR20150
   CTP [cytosol] + dUDP [mitochondria] ⇌ CTP [mitochondria] + dUDP [cytosol]
   Genes: SLC25A36
   Evidence: PMID 25320081

2041. MAR20164
   CTP [cytosol] ⇌ CTP [mitochondria]
   Genes: SLC25A36 or SLC25A33
   Evidence: PMID 25320081

2042. MAR06334
   ATP [mitochondria] + dUDP [cytosol] → ATP [cytosol] + dUDP [mitochondria]
   Genes: SLC25A19
   Evidence: PMID 14598172
   MetaNetX MNXR97637

2043. MAR07808
   dTDP [cytosol] + dUDP [mitochondria] ⇌ dTDP [mitochondria] + dUDP [cytosol]
   Genes: SLC25A19
   MetaNetX MNXR97632

2044. MAR07818
   dGDP [cytosol] + dTDP [mitochondria] ⇌ dGDP [mitochondria] + dTDP [cytosol]
   Genes: SLC25A19
   MetaNetX MNXR97641

2045. MAR07806
   dADP [mitochondria] + dGDP [cytosol] ⇌ dADP [cytosol] + dGDP [mitochondria]
   Genes: SLC25A19
   MetaNetX MNXR97629

2046. MAR06332
   ATP [mitochondria] + dADP [cytosol] → ATP [cytosol] + dADP [mitochondria]
   Genes: SLC25A19
   Evidence: PMID 14598172
   MetaNetX MNXR97631

2047. MAR07804
   dADP [mitochondria] + dCDP [cytosol] ⇌ dADP [cytosol] + dCDP [mitochondria]
   Genes: SLC25A19
   MetaNetX MNXR97628

2048. MAR06335
   ADP [mitochondria] + dADP [cytosol] → ADP [cytosol] + dADP [mitochondria]
   Genes: SLC25A19
   Evidence: PMID 14598172
   MetaNetX MNXR97630

2049. MAR07812
   dADP [cytosol] + dUDP [mitochondria] ⇌ dADP [mitochondria] + dUDP [cytosol]
   Genes: SLC25A19
   MetaNetX MNXR97634

2050. MAR07820
   dADP [cytosol] + dTDP [mitochondria] ⇌ dADP [mitochondria] + dTDP [cytosol]
   Genes: SLC25A19
   MetaNetX MNXR97642

2051. MAR07831
   dADP [mitochondria] + dUTP [cytosol] → dADP [cytosol] + dUTP [mitochondria]
   Genes: SLC25A19
   MetaNetX MNXR97653

2052. MAR20163
   dUTP [cytosol] + UTP [mitochondria] ⇌ dUTP [mitochondria] + UTP [cytosol]
   Genes: SLC25A33
   Evidence: PMID 25320081

2053. MAR20153
   dCTP [cytosol] + UTP [mitochondria] ⇌ dCTP [mitochondria] + UTP [cytosol]
   Genes: SLC25A33
   Evidence: PMID 25320081

2054. MAR20154
   dCDP [cytosol] + UTP [mitochondria] ⇌ dCDP [mitochondria] + UTP [cytosol]
   Genes: SLC25A33
   Evidence: PMID 25320081

2055. MAR07814
   dCDP [cytosol] + dUDP [mitochondria] ⇌ dCDP [mitochondria] + dUDP [cytosol]
   Genes: SLC25A19
   MetaNetX MNXR97635

2056. MAR07822
   dCDP [cytosol] + dTDP [mitochondria] ⇌ dCDP [mitochondria] + dTDP [cytosol]
   Genes: SLC25A19
   MetaNetX MNXR97643

2057. MAR07824
   dCDP [mitochondria] + dGDP [cytosol] ⇌ dCDP [cytosol] + dGDP [mitochondria]
   Genes: SLC25A19
   MetaNetX MNXR97644

2058. MAR07825
   ADP [mitochondria] + dCDP [cytosol] → ADP [cytosol] + dCDP [mitochondria]
   Genes: SLC25A19
   MetaNetX MNXR97646

2059. MAR07830
   dATP [cytosol] + dCDP [mitochondria] → dATP [mitochondria] + dCDP [cytosol]
   Genes: SLC25A19
   MetaNetX MNXR97652

2060. MAR07826
   ATP [mitochondria] + dCDP [cytosol] → ATP [cytosol] + dCDP [mitochondria]
   Genes: SLC25A19
   MetaNetX MNXR97647

2061. MAR07832
   dCDP [mitochondria] + dUTP [cytosol] → dCDP [cytosol] + dUTP [mitochondria]
   Genes: SLC25A19
   MetaNetX MNXR97654

2062. MAR07840
   dCDP [mitochondria] + dTTP [cytosol] → dCDP [cytosol] + dTTP [mitochondria]
   Genes: SLC25A19
   MetaNetX MNXR97664

2063. Transport of dTTP into Mitochondria (MAR08301)
   dTTP [cytosol] ⇌ dTTP [mitochondria]
   Genes: SLC25A33
   Evidence: PMID 25320081
   MetaNetX MNXR97660

2064. MAR20160
   dTTP [cytosol] + UTP [mitochondria] ⇌ dTTP [mitochondria] + UTP [cytosol]
   Genes: SLC25A33
   Evidence: PMID 25320081

2065. MAR20155
   GTP [cytosol] + UTP [mitochondria] ⇌ GTP [mitochondria] + UTP [cytosol]
   Genes: SLC25A33
   Evidence: PMID 25320081

2066. MAR20156
   GDP [cytosol] + UTP [mitochondria] ⇌ GDP [mitochondria] + UTP [cytosol]
   Genes: SLC25A33
   Evidence: PMID 25320081

2067. MAR20157
   dGTP [cytosol] + UTP [mitochondria] ⇌ dGTP [mitochondria] + UTP [cytosol]
   Genes: SLC25A33
   Evidence: PMID 25320081

2068. MAR20158
   dGDP [cytosol] + UTP [mitochondria] ⇌ dGDP [mitochondria] + UTP [cytosol]
   Genes: SLC25A33
   Evidence: PMID 25320081

2069. MAR07810
   dGDP [cytosol] + dUDP [mitochondria] ⇌ dGDP [mitochondria] + dUDP [cytosol]
   Genes: SLC25A19
   MetaNetX MNXR97633

2070. MAR07829
   dGDP [mitochondria] + dUTP [cytosol] → dGDP [cytosol] + dUTP [mitochondria]
   Genes: SLC25A19
   MetaNetX MNXR97651

2071. MAR06333
   ATP [mitochondria] + dGDP [cytosol] → ATP [cytosol] + dGDP [mitochondria]
   Genes: SLC25A19
   Evidence: PMID 14598172
   MetaNetX MNXR97648

2072. MAR07837
   dGDP [mitochondria] + dTTP [cytosol] → dGDP [cytosol] + dTTP [mitochondria]
   Genes: SLC25A19
   MetaNetX MNXR97661

2073. MAR06336
   ADP [mitochondria] + dGDP [cytosol] → ADP [cytosol] + dGDP [mitochondria]
   Genes: SLC25A19
   Evidence: PMID 14598172
   MetaNetX MNXR106294

2074. MAR07843
   dCTP [cytosol] + dGDP [mitochondria] → dCTP [mitochondria] + dGDP [cytosol]
   Genes: SLC25A19
   MetaNetX MNXR97666

2075. MAR07851
   dGDP [mitochondria] + dGTP [cytosol] → dGDP [cytosol] + dGTP [mitochondria]
   Genes: SLC25A19
   MetaNetX MNXR97327

2076. MAR07853
   dATP [cytosol] + dGDP [mitochondria] → dATP [mitochondria] + dGDP [cytosol]
   Genes: SLC25A19
   MetaNetX MNXR97677

2077. MAR06337
   ADP [mitochondria] + dUDP [cytosol] → ADP [cytosol] + dUDP [mitochondria]
   Genes: SLC25A19
   Evidence: PMID 14598172
   MetaNetX MNXR97636

2078. MAR07828
   dUDP [mitochondria] + dUTP [cytosol] → dUDP [cytosol] + dUTP [mitochondria]
   Genes: SLC25A19
   MetaNetX MNXR97650

2079. MAR07858
   dUDP [cytosol] ⇌ dUDP [nucleus]
   MetaNetX MNXR97812

2080. MAR07835
   dTTP [cytosol] + dUDP [mitochondria] → dTTP [mitochondria] + dUDP [cytosol]
   Genes: SLC25A19
   MetaNetX MNXR97659

2081. MAR07839
   dATP [cytosol] + dUDP [mitochondria] → dATP [mitochondria] + dUDP [cytosol]
   Genes: SLC25A19
   MetaNetX MNXR97663

2082. MAR07842
   dCTP [cytosol] + dUDP [mitochondria] → dCTP [mitochondria] + dUDP [cytosol]
   Genes: SLC25A19
   MetaNetX MNXR97665

2083. MAR07849
   dGTP [cytosol] + dUDP [mitochondria] → dGTP [mitochondria] + dUDP [cytosol]
   Genes: SLC25A19
   MetaNetX MNXR97674

2084. MAR20159
   ITP [cytosol] + UTP [mitochondria] ⇌ ITP [mitochondria] + UTP [cytosol]
   Genes: SLC25A33
   Evidence: PMID 25320081

2085. MAR07897
   ITP [cytosol] ⇌ ITP [mitochondria]

2086. MAR20161
   dTDP [cytosol] + UTP [mitochondria] ⇌ dTDP [mitochondria] + UTP [cytosol]
   Genes: SLC25A33
   Evidence: PMID 25320081

2087. MAR07827
   dTDP [mitochondria] + dUTP [cytosol] → dTDP [cytosol] + dUTP [mitochondria]
   Genes: SLC25A19
   MetaNetX MNXR97649

2088. MAR07815
   ATP [mitochondria] + dTDP [cytosol] → ATP [cytosol] + dTDP [mitochondria]
   Genes: SLC25A19
   MetaNetX MNXR97639

2089. MAR07836
   dTDP [mitochondria] + dTTP [cytosol] → dTDP [cytosol] + dTTP [mitochondria]
   Genes: SLC25A19
   MetaNetX MNXR97660

2090. MAR07816
   ADP [mitochondria] + dTDP [cytosol] → ADP [cytosol] + dTDP [mitochondria]
   Genes: SLC25A19
   MetaNetX MNXR97640

2091. MAR07848
   dATP [cytosol] + dTDP [mitochondria] → dATP [mitochondria] + dTDP [cytosol]
   Genes: SLC25A19
   MetaNetX MNXR97673

2092. MAR07856
   dTDP [cytosol] ⇌ dTDP [nucleus]
   MetaNetX MNXR97803

2093. MAR07850
   dGTP [cytosol] + dTDP [mitochondria] → dGTP [mitochondria] + dTDP [cytosol]
   Genes: SLC25A19
   MetaNetX MNXR97675

2094. MAR20162
   UDP [cytosol] + UTP [mitochondria] ⇌ UDP [mitochondria] + UTP [cytosol]
   Genes: SLC25A33
   Evidence: PMID 25320081

2095. MAR20166
   UTP [cytosol] ⇌ UTP [mitochondria]
   Genes: SLC25A36 or SLC25A33
   Evidence: PMID 25320081

2096. MAR07841
   dCDP [mitochondria] + dCTP [cytosol] → dCDP [cytosol] + dCTP [mitochondria]
   Genes: SLC25A19
   MetaNetX MNXR97204

2097. MAR07852
   dCDP [mitochondria] + dGTP [cytosol] → dCDP [cytosol] + dGTP [mitochondria]
   Genes: SLC25A19
   MetaNetX MNXR97676

2098. MAR07838
   dADP [mitochondria] + dTTP [cytosol] → dADP [cytosol] + dTTP [mitochondria]
   Genes: SLC25A19
   MetaNetX MNXR97662

2099. MAR07844
   dADP [mitochondria] + dCTP [cytosol] → dADP [cytosol] + dCTP [mitochondria]
   Genes: SLC25A19
   MetaNetX MNXR97667

2100. MAR07847
   dADP [mitochondria] + dGTP [cytosol] → dADP [cytosol] + dGTP [mitochondria]
   Genes: SLC25A19
   MetaNetX MNXR97672

2101. MAR07854
   dADP [mitochondria] + dATP [cytosol] → dADP [cytosol] + dATP [mitochondria]
   Genes: SLC25A19
   MetaNetX MNXR97175

2102. MAR06340
   ATP [mitochondria] + dUTP [cytosol] → ATP [cytosol] + dUTP [mitochondria]
   Genes: SLC25A19
   Evidence: PMID 14598172
   MetaNetX MNXR97656

2103. MAR06343
   ADP [mitochondria] + dUTP [cytosol] → ADP [cytosol] + dUTP [mitochondria]
   Genes: SLC25A19
   Evidence: PMID 14598172
   MetaNetX MNXR97655

2104. MAR07715
   UMP [cytosol] ⇌ UMP [lysosome]
   Rhea 27929, 27926

2105. MAR00917
   UMP [cytosol] → UMP [Golgi apparatus]

2106. MAR00918
   UDP-galactose [cytosol] + UMP [Golgi apparatus] ⇌ UDP-galactose [Golgi apparatus] + UMP [cytosol]
   Genes: SLC35A3 or SLC35D2 or SLC35B4
   MetaNetX MNXR105067

2107. MAR04125
   UDP-xylose [cytosol] + UMP [Golgi apparatus] ⇌ UDP-xylose [Golgi apparatus] + UMP [cytosol]
   Genes: SLC35B4
   MetaNetX MNXR105075

2108. MAR07204
   UDP-glucuronate [cytosol] + UMP [Golgi apparatus] ⇌ UDP-glucuronate [Golgi apparatus] + UMP [cytosol]
   MetaNetX MNXR105065

2109. MAR07433
   UDP-N-acetyl-D-galactosamine [cytosol] + UMP [Golgi apparatus] ⇌ UDP-N-acetyl-D-galactosamine [Golgi apparatus] + UMP [cytosol]
   Genes: SLC35A2
   MetaNetX MNXR105081

2110. MAR07434
   UDP-N-acetylglucosamine [cytosol] + UMP [Golgi apparatus] ⇌ UDP-N-acetylglucosamine [Golgi apparatus] + UMP [cytosol]
   Genes: SLC35D2
   MetaNetX MNXR105086

2111. MAR08857
   UDP-glucose [cytosol] + UMP [Golgi apparatus] ⇌ UDP-glucose [Golgi apparatus] + UMP [cytosol]
   Genes: SLC35A3 or SLC35D2 or SLC35B4
   MetaNetX MNXR105067

2112. MAR04126
   UDP-xylose [endoplasmic reticulum] + UMP [cytosol] → UDP-xylose [cytosol] + UMP [endoplasmic reticulum]
   Evidence: PMID 9759482
   MetaNetX MNXR105075

2113. MAR04879
   UDP-glucose [cytosol] + UMP [endoplasmic reticulum] ⇌ UDP-glucose [endoplasmic reticulum] + UMP [cytosol]
   Evidence: PMID 9759482
   MetaNetX MNXR105067

2114. MAR04878
   UDP-glucose [cytosol] ⇌ UDP-glucose [endoplasmic reticulum]
   Evidence: PMID 7050120
   MetaNetX MNXR105071

2115. MAR04880
   UDP-glucuronate [cytosol] + UMP [endoplasmic reticulum] ⇌ UDP-glucuronate [endoplasmic reticulum] + UMP [cytosol]
   Genes: SLC35D1
   Evidence: PMID 9759482
   MetaNetX MNXR105065

2116. MAR04123
   UDP-glucuronate [cytosol] ⇌ UDP-glucuronate [endoplasmic reticulum]
   Evidence: PMID 16611737, 18307097
   MetaNetX MNXR105066

2117. MAR08369
   UDP-N-acetyl-D-galactosamine [cytosol] + UMP [endoplasmic reticulum] ⇌ UDP-N-acetyl-D-galactosamine [endoplasmic reticulum] + UMP [cytosol]
   Genes: SLC35D1
   MetaNetX MNXR105081

2118. MAR08859
   UMP [cytosol] ⇌ UMP [endoplasmic reticulum]
   Rhea 27929, 27926; MetaNetX MNXR105127

2119. MAR04881
   UDP-N-acetylglucosamine [cytosol] + UMP [endoplasmic reticulum] → UDP-N-acetylglucosamine [endoplasmic reticulum] + UMP [cytosol]
   Genes: SLC35D2
   Evidence: PMID 12759756, 17466261, 9759482
   MetaNetX MNXR105086

2120. MAR06385
   UDP-galactose [cytosol] + UMP [endoplasmic reticulum] → UDP-galactose [endoplasmic reticulum] + UMP [cytosol]
   Genes: SLC35A2
   Evidence: PMID 12759756
   MetaNetX MNXR105062

2121. Transport of IMP (MAR09838)
   IMP [extracellular] ⇌ IMP [cytosol]

2122. MAR08909
   IDP [cytosol] ⇌ IDP [nucleus]
   MetaNetX MNXR100809

2123. MAR07898
   ITP [cytosol] ⇌ ITP [extracellular]

2124. MAR07795
   ITP [cytosol] ⇌ ITP [nucleus]
   MetaNetX MNXR100893

2125. MAR08492
   dGMP [cytosol] ⇌ dGMP [lysosome]

2126. MAR13085
   dGMP [cytosol] ⇌ dGMP [nucleus]

2127. MAR06339
   ATP [mitochondria] + dGTP [cytosol] → ATP [cytosol] + dGTP [mitochondria]
   Genes: SLC25A19
   Evidence: PMID 14598172
   MetaNetX MNXR97670

2128. MAR06342
   ADP [mitochondria] + dGTP [cytosol] → ADP [cytosol] + dGTP [mitochondria]
   Genes: SLC25A19
   Evidence: PMID 14598172
   MetaNetX MNXR97671

2129. MAR07862
   dGTP [cytosol] ⇌ dGTP [nucleus]
   MetaNetX MNXR97328

2130. MAR08894
   GMP [cytosol] ⇌ GMP [nucleus]
   MetaNetX MNXR100386

2131. MAR07727
   GMP [cytosol] ⇌ GMP [lysosome]

2132. MAR07331
   GMP [cytosol] ⇌ GMP [Golgi apparatus]
   MetaNetX MNXR100386

2133. MAR07733
   GDP-L-fucose [cytosol] + GMP [Golgi apparatus] ⇌ GDP-L-fucose [Golgi apparatus] + GMP [cytosol]
   Genes: SLC35C1
   MetaNetX MNXR100089

2134. MAR08490
   dCMP [cytosol] ⇌ dCMP [lysosome]

2135. Transport of dCMP (MAR09824)
   dCMP [extracellular] ⇌ dCMP [cytosol]

2136. DCMPtm (MAR13075)
   dCMP [mitochondria] ⇌ dCMP [cytosol]

2137. MAR07845
   ADP [mitochondria] + dCTP [cytosol] → ADP [cytosol] + dCTP [mitochondria]
   Genes: SLC25A19
   MetaNetX MNXR97668

2138. MAR07846
   ATP [mitochondria] + dCTP [cytosol] → ATP [cytosol] + dCTP [mitochondria]
   Genes: SLC25A19
   MetaNetX MNXR97669

2139. MAR07860
   dCTP [cytosol] ⇌ dCTP [nucleus]
   MetaNetX MNXR97205

2140. MAR04870
   malonate [cytosol] + Pi [mitochondria] → malonate [mitochondria] + Pi [cytosol]
   Genes: SLC25A10
   Evidence: PMID 14598172, 10585886, 4424886, 4441366, 5099217, 8329439
   MetaNetX MNXR105397

2141. MAR04874
   NH3 [cytosol] ⇌ NH3 [mitochondria]
   Evidence: PMID 3888072
   MetaNetX MNXR101950

2142. MAR04888
   H2O [cytosol] ⇌ H2O [mitochondria]
   Genes: AQP8
   Evidence: PMID 3888072, 4684694
   Rhea 29670, 29667; MetaNetX MNXR98641

2143. MAR04898
   O2 [cytosol] ⇌ O2 [mitochondria]
   MetaNetX MNXR102090

2144. MAR04905
   ATP [cytosol] + Pi [mitochondria] → ATP [mitochondria] + Pi [cytosol]
   Evidence: PMID 8132483
   MetaNetX MNXR105401

2145. MAR04914
   CoA [cytosol] ⇌ CoA [mitochondria]
   Genes: SLC25A16 or SLC25A42
   Evidence: PMID 14598172, 19429682
   MetaNetX MNXR96815

2146. MAR04922
   CO2 [cytosol] ⇌ CO2 [mitochondria]
   Evidence: PMID 3888072, 911815
   MetaNetX MNXR96810

2147. MAR04951
   urea [cytosol] ⇌ urea [mitochondria]
   Genes: AQP9
   Evidence: PMID 10505683, 10747366, 11546670, 12571750, 12856182, 8514890, 9124577
   Rhea 32802, 32799; MetaNetX MNXR105156

2148. MAR04979
   thymine [cytosol] → thymine [mitochondria]
   Evidence: PMID 12838422, 168203, 3728675, 8438778, 12006583, 14747464, 16595656, 17187757, 17279066, 6778226, 7479738, 7419607, 1260500
   MetaNetX MNXR104853

2149. MAR04998
   dGMP [mitochondria] → dGMP [cytosol]
   MetaNetX MNXR97322

2150. MAR05014
   dihydrothymine [mitochondria] → dihydrothymine [cytosol]
   Evidence: PMID 1260500
   MetaNetX MNXR105411

2151. Transport of 5, 6-Dihydrothymine, Sodium Symport (MAR09981), EC 3.1.1.4
   dihydrothymine [cytosol] + Na+ [cytosol] ⇌ Na+ [extracellular] + dihydrothymine [extracellular]

2152. Transport of 5, 6-Dihydrothymine, Diffusion (MAR09982), EC 3.1.1.4
   dihydrothymine [cytosol] ⇌ dihydrothymine [extracellular]

2153. MAR05022
   NH4+ [cytosol] ⇌ NH4+ [mitochondria]
   Genes: RHAG or RHBG or RHCG
   Rhea 28750, 28747; MetaNetX MNXR101950

2154. MAR05036
   guanosine [mitochondria] → guanosine [cytosol]
   Genes: SLC29A1
   Evidence: PMID 12838422, 12006583, 14747464, 16595656, 17187757, 17279066, 7479738
   MetaNetX MNXR100433

2155. MAR05037
   guanosine [cytosol] ⇌ guanosine [extracellular]
   Genes: SLC29A1 or SLC29A2
   Evidence: PMID 12838422, 12006583, 14747464, 16595656, 17187757, 17279066, 7479738
   MetaNetX MNXR100433

2156. MAR05129
   guanosine [extracellular] + Na+ [extracellular] → guanosine [cytosol] + Na+ [cytosol]
   Genes: SLC28A2 or SLC28A3
   Evidence: PMID 12856181, 10772724
   MetaNetX MNXR100435

2157. MAR07729
   guanosine [cytosol] ⇌ guanosine [lysosome]
   Genes: SLC29A3
   MetaNetX MNXR100433

2158. Guanosine Transport in via Proton Symport Reversible (MAR09889)
   guanosine [extracellular] + H+ [extracellular] ⇌ guanosine [cytosol] + H+ [cytosol]
   Genes: SLC28A3
   Rhea 29586, 29583; MetaNetX MNXR100434

2159. MAR06360
   guanosine [extracellular] + 2 Na+ [extracellular] → guanosine [cytosol] + 2 Na+ [cytosol]
   Genes: SLC28A3
   Evidence: PMID 12856181
   MetaNetX MNXR100436

2160. MAR05043
   Pi [cytosol] + H+ [inner mitochondria] → H+ [mitochondria] + Pi [mitochondria]
   Genes: SLC25A3
   Evidence: PMID 14598172, 18406340, 2670944, 8132483
   MetaNetX MNXR102872

2161. MAR05222
   mitoApo-[ACP] [cytosol] → mitoApo-[ACP] [mitochondria]

2162. MAR05223
   mitothioredoxin [cytosol] → mitothioredoxin [mitochondria]
   MetaNetX MNXR104924

2163. MAR05225
   STAR [mitochondria] → STAR [cytosol]

2164. MAR05224
   STAR [cytosol] → STAR [lysosome]

2165. MAR05227
   apocytochrome-C [cytosol] ⇌ apocytochrome-C [mitochondria]

2166. MAR05304
   dTMP [cytosol] ⇌ dTMP [mitochondria]
   Evidence: PMID 17124168
   MetaNetX MNXR97806

2167. MAR05361
   propanoyl-CoA [cytosol] ⇌ propanoyl-CoA [mitochondria]
   MetaNetX MNXR103102

2168. ATP:ADP phosphatransferase (MAR06328)
   ADP [cytosol] + ATP [mitochondria] ⇌ ADP [mitochondria] + ATP [cytosol]
   Genes: SLC25A5 or SLC25A4 or SLC25A6
   Evidence: PMID 1459, 18406340, 8132483, 14598172
   Rhea 35002, 34999; KEGG R00124; MetaNetX MNXR96123

2169. MAR06338
   ATP [mitochondria] + dATP [cytosol] → ATP [cytosol] + dATP [mitochondria]
   Genes: SLC25A19
   Evidence: PMID 14598172
   MetaNetX MNXR97645

2170. MAR06341
   ADP [mitochondria] + dATP [cytosol] → ADP [cytosol] + dATP [mitochondria]
   Genes: SLC25A19
   Evidence: PMID 14598172
   MetaNetX MNXR97638

2171. MAR06438
   3-carboxy-alpha-chromanol [cytosol] ⇌ 3-carboxy-alpha-chromanol [mitochondria]

2172. MAR06454
   gamma-carboxyethyl-hydroxychroman [mitochondria] → gamma-carboxyethyl-hydroxychroman [cytosol]

2173. MAR06455
   5-carboxy-gamma-chromanol [mitochondria] + H+ [mitochondria] → 5-carboxy-gamma-chromanol [cytosol] + H+ [cytosol]

2174. MAR06469
   13-carboxy-gamma-tocopherol [cytosol] → 13-carboxy-gamma-tocopherol [mitochondria]

2175. MAR06513
   FAD [mitochondria] + FADH2 [cytosol] ⇌ FAD [cytosol] + FADH2 [mitochondria]
   MetaNetX MNXR105454

2176. MAR06517
   hydrogen-cyanide [cytosol] ⇌ hydrogen-cyanide [mitochondria]
   MetaNetX MNXR96957

2177. MAR06618
   thioredoxin [cytosol] + H+ [inner mitochondria] → H+ [mitochondria] + thioredoxin [mitochondria]

2178. MAR06620
   oxidized thioredoxin [cytosol] + H+ [inner mitochondria] → H+ [mitochondria] + oxidized thioredoxin [mitochondria]

2179. MAR06890
   4-hydroxybenzoate [cytosol] ⇌ 4-hydroxybenzoate [mitochondria]

2180. MAR06902
   all-trans-decaprenyl-diphosphate [cytosol] ⇌ all-trans-decaprenyl-diphosphate [mitochondria]

2181. MAR07638
   H+ [cytosol] → H+ [mitochondria]
   Genes: SLC25A14 or UCP1 or SLC25A27 or UCP3 or UCP2
   MetaNetX MNXR100765

2182. MAR07708
   glyoxalate [cytosol] ⇌ glyoxalate [mitochondria]
   MetaNetX MNXR100306

2183. MAR07757
   succinyl-CoA [cytosol] + H+ [inner mitochondria] → H+ [mitochondria] + succinyl-CoA [mitochondria]
   Genes: DBI

2184. MAR07769
   SAH [cytosol] + SAM [mitochondria] ⇌ SAH [mitochondria] + SAM [cytosol]
   Genes: SLC25A26
   Evidence: PMID 14674884
   MetaNetX MNXR95811

2185. MAR07833
   ATP [mitochondria] + dTTP [cytosol] → ATP [cytosol] + dTTP [mitochondria]
   Genes: SLC25A19
   MetaNetX MNXR97657

2186. MAR07834
   ADP [mitochondria] + dTTP [cytosol] → ADP [cytosol] + dTTP [mitochondria]
   Genes: SLC25A19
   MetaNetX MNXR97658

2187. MAR07899
   dITP [cytosol] ⇌ dITP [mitochondria]

2188. MAR07914
   10-formyl-THF-glu(5) [mitochondria] → 10-formyl-THF-glu(5) [cytosol]
   MetaNetX MNXR94668

2189. MAR07915
   10-formyl-THF-glu(5) [cytosol] → 10-formyl-THF-glu(5) [lysosome]
   MetaNetX MNXR94668

2190. MAR07917
   10-formyl-THF-glu(6) [mitochondria] → 10-formyl-THF-glu(6) [cytosol]
   MetaNetX MNXR94669

2191. MAR07918
   10-formyl-THF-glu(6) [cytosol] → 10-formyl-THF-glu(6) [lysosome]
   MetaNetX MNXR94669

2192. MAR07923
   10-formyl-THF-glu(7) [mitochondria] → 10-formyl-THF-glu(7) [cytosol]
   MetaNetX MNXR94670

2193. MAR07924
   10-formyl-THF-glu(7) [cytosol] → 10-formyl-THF-glu(7) [lysosome]
   MetaNetX MNXR94670

2194. MAR07995
   vitamin D2 [cytosol] ⇌ vitamin D2 [mitochondria]
   MetaNetX MNXR105201

2195. MAR07998
   25-hydroxyvitamin D2 [cytosol] ⇌ 25-hydroxyvitamin D2 [mitochondria]

2196. MAR08000
   (24R)-24,25-dihydroxycalciol [mitochondria] → (24R)-24,25-dihydroxycalciol [cytosol]

2197. MAR08007
   (24R)-24,25-dihydroxycalciol [cytosol] → (24R)-24,25-dihydroxycalciol [extracellular]

2198. MAR08001
   24R,25-dihyoxyvitamin D2 [mitochondria] → 24R,25-dihyoxyvitamin D2 [cytosol]

2199. MAR08002
   24R,25-dihyoxyvitamin D2 [cytosol] → 24R,25-dihyoxyvitamin D2 [extracellular]

2200. MAR08009
   calcidiol [cytosol] ⇌ calcidiol [mitochondria]

2201. MAR08089
   L-3-amino-isobutanoate [mitochondria] → L-3-amino-isobutanoate [cytosol]
   Genes: ABAT

2202. MAR08090
   L-3-amino-isobutanoate [cytosol] → L-3-amino-isobutanoate [extracellular]
   MetaNetX MNXR94853

2203. 3-Amino-Isobutyrate Transport, Sodium Symport (MAR11571)
   L-3-amino-isobutanoate [extracellular] + 2 Na+ [extracellular] ⇌ L-3-amino-isobutanoate [cytosol] + 2 Na+ [cytosol]
   Evidence: PMID 21501141, 15058382, 18195088

2204. 3-Amino-Isobutyrate Transport, Proton Symport (MAR11646)
   H+ [extracellular] + L-3-amino-isobutanoate [extracellular] ⇌ H+ [cytosol] + L-3-amino-isobutanoate [cytosol]
   Evidence: PMID 21501141, 15058382, 18195088

2205. MAR08120
   pentaglutamyl-folate(THF) [mitochondria] → pentaglutamyl-folate(THF) [cytosol]
   MetaNetX MNXR95093

2206. MAR08119
   pentaglutamyl-folate(THF) [cytosol] → pentaglutamyl-folate(THF) [lysosome]
   MetaNetX MNXR95093

2207. MAR08122
   hexaglutamyl-folate(DHF) [mitochondria] → hexaglutamyl-folate(DHF) [cytosol]
   MetaNetX MNXR95096

2208. MAR08121
   hexaglutamyl-folate(DHF) [cytosol] → hexaglutamyl-folate(DHF) [lysosome]
   MetaNetX MNXR95096

2209. MAR08124
   hexaglutamyl-folate(THF) [mitochondria] → hexaglutamyl-folate(THF) [cytosol]
   MetaNetX MNXR95105

2210. MAR08123
   hexaglutamyl-folate(THF) [cytosol] → hexaglutamyl-folate(THF) [lysosome]
   MetaNetX MNXR95105

2211. MAR08126
   heptaglutamyl-folate(DHF) [mitochondria] → heptaglutamyl-folate(DHF) [cytosol]
   MetaNetX MNXR95109

2212. MAR08125
   heptaglutamyl-folate(DHF) [cytosol] → heptaglutamyl-folate(DHF) [lysosome]
   MetaNetX MNXR95109

2213. MAR08128
   heptaglutamyl-folate(THF) [mitochondria] → heptaglutamyl-folate(THF) [cytosol]
   MetaNetX MNXR95112

2214. MAR08127
   heptaglutamyl-folate(THF) [cytosol] → heptaglutamyl-folate(THF) [lysosome]
   MetaNetX MNXR95112

2215. MAR08356
   acetaldehyde [cytosol] ⇌ acetaldehyde [mitochondria]
   MetaNetX MNXR95212

2216. MAR08411
   O2- [cytosol] ⇌ O2- [mitochondria]
   MetaNetX MNXR102089

2217. MAR08505
   lactaldehyde [cytosol] ⇌ lactaldehyde [mitochondria]

2218. MAR08510
   (R)-S-lactoylglutathione [cytosol] ⇌ (R)-S-lactoylglutathione [mitochondria]

2219. MAR08562
   indole-3-acetaldehyde [cytosol] ⇌ indole-3-acetaldehyde [mitochondria]

2220. MAR08614
   cob(II)alamin [cytosol] → cob(II)alamin [mitochondria]
   Genes: MMAA
   MetaNetX MNXR96476

2221. MAR08627
   N-acetyl-L-aspartate [mitochondria] → N-acetyl-L-aspartate [cytosol]
   MetaNetX MNXR101807

2222. Transport of N-Acetyl-L-Aspartate (MAR10390)
   3 Na+ [cytosol] + N-acetyl-L-aspartate [cytosol] ⇌ 3 Na+ [extracellular] + N-acetyl-L-aspartate [extracellular]
   Evidence: PMID 15836629

2223. MAR08655
   calcitroic acid [mitochondria] → calcitroic acid [cytosol]
   MetaNetX MNXR96527

2224. MAR08656
   calcitroic acid [cytosol] → calcitroic acid [extracellular]
   MetaNetX MNXR96491

2225. MAR08680
   corticosterone [cytosol] ⇌ corticosterone [mitochondria]
   MetaNetX MNXR96918

2226. MAR08776
   hydroxypyruvate [cytosol] ⇌ hydroxypyruvate [mitochondria]

2227. MAR08785
   imidazole-4-acetaldehyde [cytosol] ⇌ imidazole-4-acetaldehyde [mitochondria]

2228. MAR08848
   thiocyanate [mitochondria] → thiocyanate [cytosol]
   MetaNetX MNXR104749

2229. MAR06514
   thiocyanate [cytosol] ⇌ thiocyanate [extracellular]

2230. MAR09174
   itaconate [cytosol] ⇌ itaconate [mitochondria]

2231. MAR09194
   agmatine [cytosol] ⇌ agmatine [mitochondria]

2232. MAR09675
   glycolate [mitochondria] ⇌ glycolate [cytosol]
   Rhea 29450, 29447

2233. MAR07705
   glycolate [cytosol] → glycolate [peroxisome]
   MetaNetX MNXR100333

2234. Diffusion of Glycolate (MAR10360)
   glycolate [cytosol] ⇌ glycolate [extracellular]
   Rhea 29450, 29447; MetaNetX MNXR100333

2235. MAR09676
   indoleacetate [mitochondria] ⇌ indoleacetate [cytosol]

2236. Transport of Indole-3-Acetate (MAR10378)
   indoleacetate [cytosol] ⇌ indoleacetate [extracellular]

2237. MAR09677
   L-1-pyrroline-3-hydroxy-5-carboxylate [mitochondria] ⇌ L-1-pyrroline-3-hydroxy-5-carboxylate [cytosol]

2238. MAR09014
   GSH [cytosol] → GSH [peroxisome]

2239. MAR00707
   GO3P [peroxisome] → GO3P [cytosol]
   Evidence: PMID 11275267
   MetaNetX MNXR95616

2240. MAR01135
   20-COOH-LTB4 [cytosol] ⇌ 20-COOH-LTB4 [peroxisome]

2241. MAR01144
   5-oxo-6-trans-LTB4 [cytosol] ⇌ 5-oxo-6-trans-LTB4 [peroxisome]

2242. MAR01172
   3-oxo-10(R)-hydroxy-octadeca-(6E,8E,12Z)-trienoate [cytosol] ⇌ 3-oxo-10(R)-hydroxy-octadeca-(6E,8E,12Z)-trienoate [peroxisome]

2243. MAR01188
   5-oxo-(6E)-12-epi-LTB4 [cytosol] ⇌ 5-oxo-(6E)-12-epi-LTB4 [peroxisome]

2244. MAR01214
   3-oxo-10(S)-hydroxy-octadeca-(6E,8E,12Z)-trienoate [cytosol] ⇌ 3-oxo-10(S)-hydroxy-octadeca-(6E,8E,12Z)-trienoate [peroxisome]

2245. MAR01242
   20-COOH-10,11-dihydro-LTB4 [cytosol] ⇌ 20-COOH-10,11-dihydro-LTB4 [peroxisome]

2246. MAR01268
   10,11-dihydro-LTB4-CoA [cytosol] → 10,11-dihydro-LTB4-CoA [peroxisome]

2247. MAR01283
   10,11-dihydro-12-epi-LTB4 [cytosol] ⇌ 10,11-dihydro-12-epi-LTB4 [peroxisome]

2248. MAR01443
   (R)-mevalonate [cytosol] ⇌ (R)-mevalonate [peroxisome]
   Genes: SLC16A1
   Evidence: PMID 17180682
   MetaNetX MNXR105406

2249. MAR02067
   estrone-2,3-quinone [cytosol] ⇌ estrone-2,3-quinone [peroxisome]

2250. MAR02082
   estrone-3,4-quinone [cytosol] ⇌ estrone-3,4-quinone [peroxisome]

2251. MAR02093
   17beta-estradiol-3,4-quinone [cytosol] ⇌ 17beta-estradiol-3,4-quinone [peroxisome]

2252. MAR02104
   17beta-estradiol-2,3-quinone [cytosol] ⇌ 17beta-estradiol-2,3-quinone [peroxisome]

2253. MAR02407
   (6Z,9Z,12Z,15Z,18Z)-tetracosapentaenoyl-CoA [cytosol] ⇌ (6Z,9Z,12Z,15Z,18Z)-tetracosapentaenoyl-CoA [peroxisome]
   Genes: ABCD1

2254. MAR02509
   (6Z,9Z,12Z,15Z,18Z,21Z)-tetracosahexaenoyl-CoA [cytosol] ⇌ (6Z,9Z,12Z,15Z,18Z,21Z)-tetracosahexaenoyl-CoA [peroxisome]
   Genes: ABCD1

2255. MAR02547
   5-oxo-EPE [cytosol] ⇌ 5-oxo-EPE [peroxisome]

2256. MAR03008
   ATP [cytosol] + H2O [cytosol] + propanoyl-CoA [cytosol] → ADP [cytosol] + H+ [cytosol] + Pi [cytosol] + propanoyl-CoA [peroxisome]
   Genes: IDH3G or PDZD4 or ABCD1 or SLC6A8 or PNCK or SRPK3 or BCAP31
   Evidence: PMID 18619829
   MetaNetX MNXR106312

2257. MAR05362
   propanoyl-CoA [cytosol] ⇌ propanoyl-CoA [peroxisome]
   MetaNetX MNXR103102

2258. MAR03017
   (13Z)-eicosenoyl-CoA [cytosol] + ATP [cytosol] + H2O [cytosol] → (13Z)-eicosenoyl-CoA [peroxisome] + ADP [cytosol] + H+ [cytosol] + Pi [cytosol]
   Genes: IDH3G or PDZD4 or ABCD1 or SLC6A8 or PNCK or SRPK3 or BCAP31
   Evidence: PMID 18619829

2259. MAR03018
   tricosanoyl-CoA [cytosol] ⇌ tricosanoyl-CoA [peroxisome]
   Genes: ABCD1

2260. MAR03020
   (15Z)-tetracosenoyl-CoA [cytosol] → (15Z)-tetracosenoyl-CoA [peroxisome]
   Genes: ABCD1

2261. MAR03021
   12,15,18,21-tetracosatetraenoyl-CoA [cytosol] ⇌ 12,15,18,21-tetracosatetraenoyl-CoA [peroxisome]
   Genes: ABCD1

2262. MAR03022
   hexacosanoyl-CoA [cytosol] ⇌ hexacosanoyl-CoA [peroxisome]
   Genes: ABCD1
   Evidence: PMID 18757502
   MetaNetX MNXR124347

2263. MAR03023
   hexacosenoyl-CoA [cytosol] → hexacosenoyl-CoA [peroxisome]
   Genes: ABCD1

2264. MAR03024
   (9Z,12Z,15Z,18Z,21Z)-tetracosapentaenoyl-CoA [cytosol] ⇌ (9Z,12Z,15Z,18Z,21Z)-tetracosapentaenoyl-CoA [peroxisome]
   Genes: ABCD1